Chloroalkane and chloroalkene degradation - Klebsiella ornithinolytica B6
KEGG pathway ror00625
Organism: Klebsiella ornithinolytica B6 (Prokaryotes > Bacteria > Enterobacteria > Klebsiella)
Derived from the reference map by orthology, which does not show that the pathway is active here.
Class: Metabolism > Xenobiotics biodegradation and metabolism

Reactions
- Chloroacetaldehyde => Chloroacetic acid. Chloroacetaldehyde + NAD+ + H2O <=> Chloroacetic acid + NADH + H+ (R05286, EC 1.2.1.3). Catalysed by aldehyde dehydrogenase (NAD+): RORB6_01060.
- trans-3-Chloro-2-propene-1-ol => trans-3-Chloroallyl aldehyde. trans-3-Chloro-2-propene-1-ol + NAD+ <=> trans-3-Chloroallyl aldehyde + NADH + H+ (R05233, EC 1.1.1.1). Catalysed by S-(hydroxymethyl)glutathione dehydrogenase / alcohol dehydrogenase: RORB6_07300; acetaldehyde dehydrogenase / alcohol dehydrogenase: RORB6_03955; alcohol dehydrogenase, propanol-preferring: RORB6_06675; alcohol dehydrogenase: RORB6_18275.
- trans-3-Chloroallyl aldehyde => trans-3-Chloroacrylic acid. trans-3-Chloroallyl aldehyde + H2O <=> trans-3-Chloroacrylic acid + 2 H+ (R05237, EC 1.2.1.3). Catalysed by aldehyde dehydrogenase (NAD+): RORB6_01060.
- cis-3-Chloro-2-propene-1-ol => cis-3-Chloroallyl aldehyde. cis-3-Chloro-2-propene-1-ol + NAD+ <=> cis-3-Chloroallyl aldehyde + NADH + H+ (R05234, EC 1.1.1.1). Catalysed by S-(hydroxymethyl)glutathione dehydrogenase / alcohol dehydrogenase: RORB6_07300; acetaldehyde dehydrogenase / alcohol dehydrogenase: RORB6_03955; alcohol dehydrogenase, propanol-preferring: RORB6_06675; alcohol dehydrogenase: RORB6_18275.
- cis-3-Chloroallyl aldehyde => cis-3-Chloroacrylic acid. cis-3-Chloroallyl aldehyde + H2O <=> cis-3-Chloroacrylic acid + 2 H+ (R05238, EC 1.2.1.3). Catalysed by aldehyde dehydrogenase (NAD+): RORB6_01060.
